Path2Models BMID000000142668: C5-Branched dibasic acid metabolism
Organism: Campylobacter jejuni subsp. jejuni (strain S3)
5 reactions and 7 genes.
The model assigns no subsystems; reactions are grouped by the KEGG pathway of their KEGG reaction, so a group may be only a fragment of its pathway. Arrows are two-way because the pipeline did not curate directions.

reaction | equation | compartment | EC | gene rule | PMID
MNXR15483_i: R03898 | H2O + citraconate(2-) <-> D-erythro-3-methylmalate(2-) | intracellular | 4.2.1.35 | CJS3_1795 or CJS3_1796 | -
MNXR14719_i: (2R,3S)-3-methylmalate:NAD+ oxidoreductase | NADH(2-) + CO(2) + 2-oxobutanoate <-> D-erythro-3-methylmalate(2-) + NAD(+) | intracellular | 1.1.1.85, 1.1.1.n5 | CJS3_1797 | -
MNXR7636_i: (R)-2-Methylmalate hydro-lyase | H2O + citraconate(2-) <-> D-citramalate(2-) | intracellular | 4.2.1.35 | CJS3_1795 or CJS3_1796 | -
MNXR392_i: pyruvate:pyruvate acetaldehydetransferase (decarboxylating) | H(+) + 2 pyruvate <-> CO(2) + 2-acetyllactate | intracellular | 2.2.1.6, 4.1.3.18 | CJS3_0564 or CJS3_0565 | -
MNXR3139_i: Itaconate:CoA ligase (ADP-forming) | CoA + itaconate(2-) + ATP <-> itaconyl-CoA(5-) + ADP + phosphate | intracellular | 6.2.1.5 | CJS3_0523 or CJS3_0524 | -

Genes: CJS3_1795, CJS3_1796, CJS3_1797, CJS3_0564, CJS3_0565, CJS3_0523, CJS3_0524